Model Exported from COBRA Toolbox (emilpaulitz/PCM): Water-water cycle (part 104 of 206)
Organism: an organism or community that the file does not name
4779 reactions and 70 genes.

2404. photosystem II, EC 1.10.3.9
   2 H2O, water [chloroplast] + 4 H+, proton [chloroplast] + 4 Photon [chloroplast] + 2 Plastoquinone-9 [chloroplast] + 0.00847227 prot_G00024 [chloroplast] + 0.00585607 prot_G00137 [chloroplast] + 0.00852701 prot_G00232 [chloroplast] + 0.0043989 prot_G00284 [chloroplast] + 0.00411388 prot_G00503 [chloroplast] + 0.00354605 prot_G00579 [chloroplast] + 0.0105973 prot_G00800 [chloroplast] + 0.00334461 prot_G00816 [chloroplast] + 0.00721216 prot_G01079 [chloroplast] + 0.0118793 prot_G01589 [chloroplast] + 0.0170967 prot_G01717 [chloroplast] + 0.0033811 prot_G01740 [chloroplast] + 0.014829 prot_G01779 [chloroplast] + 0.0144323 prot_P56761 [chloroplast] + 0.00342562 prot_P56779 [chloroplast] + 0.00150243 prot_P56781 [chloroplast] + 0.0025454 prot_P56782 [chloroplast] + 0.00239724 prot_P56790 [chloroplast] + 0.00163125 prot_P60129 [chloroplast] + 0.00139477 prot_P61839 [chloroplast] + 0.00161446 prot_P62095 [chloroplast] + 0.00152104 prot_P62100 [chloroplast] + 0.00138054 prot_P62109 [chloroplast] + 0.00172321 prot_P62113 [chloroplast] => O2, oxygen [chloroplast] + 4 H+, proton [thylakoidLumen] + 2 Plastoquinol-9 [chloroplast]
   Genes: ATTanz_1_CG10300 and ATTanz_1_CG10430 and ATTanz_1_CG11150 and ATTanz_1_CG11160 and ATTanz_1_1G15490 and ATTanz_1_1G42390 and ATTanz_1_1G59910 and ATTanz_1_1G70640 and ATTanz_1_2G14190 and ATTanz_1_2G29960 and ATTanz_1_3G30260 and ATTanz_1_3G46540 and ATTanz_1_4G28350 and AtCg00070 and AtCg00080 and AtCg00220 and AtCg00270 and AtCg00300 and AtCg00550 and AtCg00560 and AtCg00570 and AtCg00580 and AtCg00690 and AtCg00700

2405. photosystem II, EC 1.10.3.9
   2 H2O, water [chloroplast] + 4 H+, proton [chloroplast] + 4 Photon [chloroplast] + 2 Plastoquinone-9 [chloroplast] + 0.00847227 prot_G00024 [chloroplast] + 0.00585607 prot_G00137 [chloroplast] + 0.00852701 prot_G00232 [chloroplast] + 0.0043989 prot_G00284 [chloroplast] + 0.00411388 prot_G00503 [chloroplast] + 0.00354605 prot_G00579 [chloroplast] + 0.0105973 prot_G00800 [chloroplast] + 0.00334461 prot_G00816 [chloroplast] + 0.00721216 prot_G01079 [chloroplast] + 0.0266649 prot_G01698 [chloroplast] + 0.0118793 prot_G01706 [chloroplast] + 0.0170967 prot_G01717 [chloroplast] + 0.0033811 prot_G01740 [chloroplast] + 0.0144323 prot_P56761 [chloroplast] + 0.00342562 prot_P56779 [chloroplast] + 0.00150243 prot_P56781 [chloroplast] + 0.0025454 prot_P56782 [chloroplast] + 0.00239724 prot_P56790 [chloroplast] + 0.00163125 prot_P60129 [chloroplast] + 0.00139477 prot_P61839 [chloroplast] + 0.00161446 prot_P62095 [chloroplast] + 0.00152104 prot_P62100 [chloroplast] + 0.00138054 prot_P62109 [chloroplast] + 0.00172321 prot_P62113 [chloroplast] => O2, oxygen [chloroplast] + 4 H+, proton [thylakoidLumen] + 2 Plastoquinol-9 [chloroplast]
   Genes: ATTanz_1_CG10190 and ATTanz_1_CG10540 and ATTanz_1_CG11150 and ATTanz_1_CG11160 and ATTanz_1_1G15490 and ATTanz_1_1G42390 and ATTanz_1_1G59910 and ATTanz_1_1G70640 and ATTanz_1_2G14190 and ATTanz_1_2G29960 and ATTanz_1_3G30260 and ATTanz_1_3G46540 and ATTanz_1_4G28350 and AtCg00070 and AtCg00080 and AtCg00220 and AtCg00270 and AtCg00300 and AtCg00550 and AtCg00560 and AtCg00570 and AtCg00580 and AtCg00690 and AtCg00700

2406. photosystem II, EC 1.10.3.9
   2 H2O, water [chloroplast] + 4 H+, proton [chloroplast] + 4 Photon [chloroplast] + 2 Plastoquinone-9 [chloroplast] + 0.00847227 prot_G00024 [chloroplast] + 0.00585607 prot_G00137 [chloroplast] + 0.00852701 prot_G00232 [chloroplast] + 0.0043989 prot_G00284 [chloroplast] + 0.00411388 prot_G00503 [chloroplast] + 0.00354605 prot_G00579 [chloroplast] + 0.0105973 prot_G00800 [chloroplast] + 0.00334461 prot_G00816 [chloroplast] + 0.00721216 prot_G01079 [chloroplast] + 0.0118793 prot_G01575 [chloroplast] + 0.0033811 prot_G01636 [chloroplast] + 0.0266649 prot_G01698 [chloroplast] + 0.0167511 prot_G01767 [chloroplast] + 0.0144323 prot_P56761 [chloroplast] + 0.00342562 prot_P56779 [chloroplast] + 0.00150243 prot_P56781 [chloroplast] + 0.0025454 prot_P56782 [chloroplast] + 0.00239724 prot_P56790 [chloroplast] + 0.00163125 prot_P60129 [chloroplast] + 0.00139477 prot_P61839 [chloroplast] + 0.00161446 prot_P62095 [chloroplast] + 0.00152104 prot_P62100 [chloroplast] + 0.00138054 prot_P62109 [chloroplast] + 0.00172321 prot_P62113 [chloroplast] => O2, oxygen [chloroplast] + 4 H+, proton [thylakoidLumen] + 2 Plastoquinol-9 [chloroplast]
   Genes: ATTanz_1_CG10110 and ATTanz_1_CG10540 and ATTanz_1_CG11040 and ATTanz_1_CG11350 and ATTanz_1_1G15490 and ATTanz_1_1G42390 and ATTanz_1_1G59910 and ATTanz_1_1G70640 and ATTanz_1_2G14190 and ATTanz_1_2G29960 and ATTanz_1_3G30260 and ATTanz_1_3G46540 and ATTanz_1_4G28350 and AtCg00070 and AtCg00080 and AtCg00220 and AtCg00270 and AtCg00300 and AtCg00550 and AtCg00560 and AtCg00570 and AtCg00580 and AtCg00690 and AtCg00700

2407. photosystem II, EC 1.10.3.9
   2 H2O, water [chloroplast] + 4 H+, proton [chloroplast] + 4 Photon [chloroplast] + 2 Plastoquinone-9 [chloroplast] + 0.00847227 prot_G00024 [chloroplast] + 0.00585607 prot_G00137 [chloroplast] + 0.00852701 prot_G00232 [chloroplast] + 0.0043989 prot_G00284 [chloroplast] + 0.00411388 prot_G00503 [chloroplast] + 0.00354605 prot_G00579 [chloroplast] + 0.0105973 prot_G00800 [chloroplast] + 0.00334461 prot_G00816 [chloroplast] + 0.00721216 prot_G01079 [chloroplast] + 0.0118793 prot_G01575 [chloroplast] + 0.0170967 prot_G01601 [chloroplast] + 0.0266649 prot_G01698 [chloroplast] + 0.0033811 prot_G01765 [chloroplast] + 0.0144323 prot_P56761 [chloroplast] + 0.00342562 prot_P56779 [chloroplast] + 0.00150243 prot_P56781 [chloroplast] + 0.0025454 prot_P56782 [chloroplast] + 0.00239724 prot_P56790 [chloroplast] + 0.00163125 prot_P60129 [chloroplast] + 0.00139477 prot_P61839 [chloroplast] + 0.00161446 prot_P62095 [chloroplast] + 0.00152104 prot_P62100 [chloroplast] + 0.00138054 prot_P62109 [chloroplast] + 0.00172321 prot_P62113 [chloroplast] => O2, oxygen [chloroplast] + 4 H+, proton [thylakoidLumen] + 2 Plastoquinol-9 [chloroplast]
   Genes: ATTanz_1_CG10110 and ATTanz_1_CG10540 and ATTanz_1_CG11030 and ATTanz_1_CG11360 and ATTanz_1_1G15490 and ATTanz_1_1G42390 and ATTanz_1_1G59910 and ATTanz_1_1G70640 and ATTanz_1_2G14190 and ATTanz_1_2G29960 and ATTanz_1_3G30260 and ATTanz_1_3G46540 and ATTanz_1_4G28350 and AtCg00070 and AtCg00080 and AtCg00220 and AtCg00270 and AtCg00300 and AtCg00550 and AtCg00560 and AtCg00570 and AtCg00580 and AtCg00690 and AtCg00700

2408. photosystem II, EC 1.10.3.9
   2 H2O, water [chloroplast] + 4 H+, proton [chloroplast] + 4 Photon [chloroplast] + 2 Plastoquinone-9 [chloroplast] + 0.00847227 prot_G00024 [chloroplast] + 0.00585607 prot_G00137 [chloroplast] + 0.00852701 prot_G00232 [chloroplast] + 0.0043989 prot_G00284 [chloroplast] + 0.00411388 prot_G00503 [chloroplast] + 0.00354605 prot_G00579 [chloroplast] + 0.0105973 prot_G00800 [chloroplast] + 0.00334461 prot_G00816 [chloroplast] + 0.00721216 prot_G01079 [chloroplast] + 0.0033811 prot_G01568 [chloroplast] + 0.0118793 prot_G01575 [chloroplast] + 0.0266649 prot_G01698 [chloroplast] + 0.0170967 prot_G01731 [chloroplast] + 0.0144323 prot_P56761 [chloroplast] + 0.00342562 prot_P56779 [chloroplast] + 0.00150243 prot_P56781 [chloroplast] + 0.0025454 prot_P56782 [chloroplast] + 0.00239724 prot_P56790 [chloroplast] + 0.00163125 prot_P60129 [chloroplast] + 0.00139477 prot_P61839 [chloroplast] + 0.00161446 prot_P62095 [chloroplast] + 0.00152104 prot_P62100 [chloroplast] + 0.00138054 prot_P62109 [chloroplast] + 0.00172321 prot_P62113 [chloroplast] => O2, oxygen [chloroplast] + 4 H+, proton [thylakoidLumen] + 2 Plastoquinol-9 [chloroplast]
   Genes: ATTanz_1_CG10110 and ATTanz_1_CG10540 and ATTanz_1_CG10940 and ATTanz_1_CG11450 and ATTanz_1_1G15490 and ATTanz_1_1G42390 and ATTanz_1_1G59910 and ATTanz_1_1G70640 and ATTanz_1_2G14190 and ATTanz_1_2G29960 and ATTanz_1_3G30260 and ATTanz_1_3G46540 and ATTanz_1_4G28350 and AtCg00070 and AtCg00080 and AtCg00220 and AtCg00270 and AtCg00300 and AtCg00550 and AtCg00560 and AtCg00570 and AtCg00580 and AtCg00690 and AtCg00700

2409. photosystem II, EC 1.10.3.9
   2 H2O, water [chloroplast] + 4 H+, proton [chloroplast] + 4 Photon [chloroplast] + 2 Plastoquinone-9 [chloroplast] + 0.00847227 prot_G00024 [chloroplast] + 0.00585607 prot_G00137 [chloroplast] + 0.00852701 prot_G00232 [chloroplast] + 0.0043989 prot_G00284 [chloroplast] + 0.00411388 prot_G00503 [chloroplast] + 0.00354605 prot_G00579 [chloroplast] + 0.0105973 prot_G00800 [chloroplast] + 0.00334461 prot_G00816 [chloroplast] + 0.00721216 prot_G01079 [chloroplast] + 0.0118793 prot_G01575 [chloroplast] + 0.0170967 prot_G01639 [chloroplast] + 0.0266649 prot_G01698 [chloroplast] + 0.0033811 prot_G01722 [chloroplast] + 0.0144323 prot_P56761 [chloroplast] + 0.00342562 prot_P56779 [chloroplast] + 0.00150243 prot_P56781 [chloroplast] + 0.0025454 prot_P56782 [chloroplast] + 0.00239724 prot_P56790 [chloroplast] + 0.00163125 prot_P60129 [chloroplast] + 0.00139477 prot_P61839 [chloroplast] + 0.00161446 prot_P62095 [chloroplast] + 0.00152104 prot_P62100 [chloroplast] + 0.00138054 prot_P62109 [chloroplast] + 0.00172321 prot_P62113 [chloroplast] => O2, oxygen [chloroplast] + 4 H+, proton [thylakoidLumen] + 2 Plastoquinol-9 [chloroplast]
   Genes: ATTanz_1_CG10110 and ATTanz_1_CG10540 and ATTanz_1_CG10930 and ATTanz_1_CG11460 and ATTanz_1_1G15490 and ATTanz_1_1G42390 and ATTanz_1_1G59910 and ATTanz_1_1G70640 and ATTanz_1_2G14190 and ATTanz_1_2G29960 and ATTanz_1_3G30260 and ATTanz_1_3G46540 and ATTanz_1_4G28350 and AtCg00070 and AtCg00080 and AtCg00220 and AtCg00270 and AtCg00300 and AtCg00550 and AtCg00560 and AtCg00570 and AtCg00580 and AtCg00690 and AtCg00700

2410. photosystem II, EC 1.10.3.9
   2 H2O, water [chloroplast] + 4 H+, proton [chloroplast] + 4 Photon [chloroplast] + 2 Plastoquinone-9 [chloroplast] + 0.00847227 prot_G00024 [chloroplast] + 0.00585607 prot_G00137 [chloroplast] + 0.00852701 prot_G00232 [chloroplast] + 0.0043989 prot_G00284 [chloroplast] + 0.00411388 prot_G00503 [chloroplast] + 0.00354605 prot_G00579 [chloroplast] + 0.0105973 prot_G00800 [chloroplast] + 0.00334461 prot_G00816 [chloroplast] + 0.00721216 prot_G01079 [chloroplast] + 0.0118793 prot_G01575 [chloroplast] + 0.0170967 prot_G01639 [chloroplast] + 0.0033811 prot_G01684 [chloroplast] + 0.014829 prot_G01779 [chloroplast] + 0.0144323 prot_P56761 [chloroplast] + 0.00342562 prot_P56779 [chloroplast] + 0.00150243 prot_P56781 [chloroplast] + 0.0025454 prot_P56782 [chloroplast] + 0.00239724 prot_P56790 [chloroplast] + 0.00163125 prot_P60129 [chloroplast] + 0.00139477 prot_P61839 [chloroplast] + 0.00161446 prot_P62095 [chloroplast] + 0.00152104 prot_P62100 [chloroplast] + 0.00138054 prot_P62109 [chloroplast] + 0.00172321 prot_P62113 [chloroplast] => O2, oxygen [chloroplast] + 4 H+, proton [thylakoidLumen] + 2 Plastoquinol-9 [chloroplast]
   Genes: ATTanz_1_CG10110 and ATTanz_1_CG10430 and ATTanz_1_CG10930 and ATTanz_1_CG11570 and ATTanz_1_1G15490 and ATTanz_1_1G42390 and ATTanz_1_1G59910 and ATTanz_1_1G70640 and ATTanz_1_2G14190 and ATTanz_1_2G29960 and ATTanz_1_3G30260 and ATTanz_1_3G46540 and ATTanz_1_4G28350 and AtCg00070 and AtCg00080 and AtCg00220 and AtCg00270 and AtCg00300 and AtCg00550 and AtCg00560 and AtCg00570 and AtCg00580 and AtCg00690 and AtCg00700

2411. photosystem II, EC 1.10.3.9
   2 H2O, water [chloroplast] + 4 H+, proton [chloroplast] + 4 Photon [chloroplast] + 2 Plastoquinone-9 [chloroplast] + 0.00847227 prot_G00024 [chloroplast] + 0.00585607 prot_G00137 [chloroplast] + 0.00852701 prot_G00232 [chloroplast] + 0.0043989 prot_G00284 [chloroplast] + 0.00411388 prot_G00503 [chloroplast] + 0.00354605 prot_G00579 [chloroplast] + 0.0105973 prot_G00800 [chloroplast] + 0.00334461 prot_G00816 [chloroplast] + 0.00721216 prot_G01079 [chloroplast] + 0.0170967 prot_G01673 [chloroplast] + 0.0266649 prot_G01696 [chloroplast] + 0.0118793 prot_G01726 [chloroplast] + 0.0033811 prot_G01740 [chloroplast] + 0.0144323 prot_P56761 [chloroplast] + 0.00342562 prot_P56779 [chloroplast] + 0.00150243 prot_P56781 [chloroplast] + 0.0025454 prot_P56782 [chloroplast] + 0.00239724 prot_P56790 [chloroplast] + 0.00163125 prot_P60129 [chloroplast] + 0.00139477 prot_P61839 [chloroplast] + 0.00161446 prot_P62095 [chloroplast] + 0.00152104 prot_P62100 [chloroplast] + 0.00138054 prot_P62109 [chloroplast] + 0.00172321 prot_P62113 [chloroplast] => O2, oxygen [chloroplast] + 4 H+, proton [thylakoidLumen] + 2 Plastoquinol-9 [chloroplast]
   Genes: ATTanz_1_CG10040 and ATTanz_1_CG10590 and ATTanz_1_CG11160 and ATTanz_1_CG11250 and ATTanz_1_1G15490 and ATTanz_1_1G42390 and ATTanz_1_1G59910 and ATTanz_1_1G70640 and ATTanz_1_2G14190 and ATTanz_1_2G29960 and ATTanz_1_3G30260 and ATTanz_1_3G46540 and ATTanz_1_4G28350 and AtCg00070 and AtCg00080 and AtCg00220 and AtCg00270 and AtCg00300 and AtCg00550 and AtCg00560 and AtCg00570 and AtCg00580 and AtCg00690 and AtCg00700

2412. photosystem II, EC 1.10.3.9
   2 H2O, water [chloroplast] + 4 H+, proton [chloroplast] + 4 Photon [chloroplast] + 2 Plastoquinone-9 [chloroplast] + 0.00847227 prot_G00024 [chloroplast] + 0.00585607 prot_G00137 [chloroplast] + 0.00852701 prot_G00232 [chloroplast] + 0.0043989 prot_G00284 [chloroplast] + 0.00411388 prot_G00503 [chloroplast] + 0.00354605 prot_G00579 [chloroplast] + 0.0105973 prot_G00800 [chloroplast] + 0.00334461 prot_G00816 [chloroplast] + 0.00721216 prot_G01079 [chloroplast] + 0.0033811 prot_G01664 [chloroplast] + 0.0266649 prot_G01696 [chloroplast] + 0.0170967 prot_G01717 [chloroplast] + 0.0118793 prot_G01726 [chloroplast] + 0.0144323 prot_P56761 [chloroplast] + 0.00342562 prot_P56779 [chloroplast] + 0.00150243 prot_P56781 [chloroplast] + 0.0025454 prot_P56782 [chloroplast] + 0.00239724 prot_P56790 [chloroplast] + 0.00163125 prot_P60129 [chloroplast] + 0.00139477 prot_P61839 [chloroplast] + 0.00161446 prot_P62095 [chloroplast] + 0.00152104 prot_P62100 [chloroplast] + 0.00138054 prot_P62109 [chloroplast] + 0.00172321 prot_P62113 [chloroplast] => O2, oxygen [chloroplast] + 4 H+, proton [thylakoidLumen] + 2 Plastoquinol-9 [chloroplast]
   Genes: ATTanz_1_CG10040 and ATTanz_1_CG10590 and ATTanz_1_CG11150 and ATTanz_1_CG11260 and ATTanz_1_1G15490 and ATTanz_1_1G42390 and ATTanz_1_1G59910 and ATTanz_1_1G70640 and ATTanz_1_2G14190 and ATTanz_1_2G29960 and ATTanz_1_3G30260 and ATTanz_1_3G46540 and ATTanz_1_4G28350 and AtCg00070 and AtCg00080 and AtCg00220 and AtCg00270 and AtCg00300 and AtCg00550 and AtCg00560 and AtCg00570 and AtCg00580 and AtCg00690 and AtCg00700

2413. photosystem II, EC 1.10.3.9
   2 H2O, water [chloroplast] + 4 H+, proton [chloroplast] + 4 Photon [chloroplast] + 2 Plastoquinone-9 [chloroplast] + 0.00847227 prot_G00024 [chloroplast] + 0.00585607 prot_G00137 [chloroplast] + 0.00852701 prot_G00232 [chloroplast] + 0.0043989 prot_G00284 [chloroplast] + 0.00411388 prot_G00503 [chloroplast] + 0.00354605 prot_G00579 [chloroplast] + 0.00334461 prot_G00816 [chloroplast] + 0.00721216 prot_G01079 [chloroplast] + 0.0106338 prot_G01365 [chloroplast] + 0.0118793 prot_G01589 [chloroplast] + 0.0266649 prot_G01619 [chloroplast] + 0.0170967 prot_G01673 [chloroplast] + 0.0033811 prot_G01722 [chloroplast] + 0.0144323 prot_P56761 [chloroplast] + 0.00342562 prot_P56779 [chloroplast] + 0.00150243 prot_P56781 [chloroplast] + 0.0025454 prot_P56782 [chloroplast] + 0.00239724 prot_P56790 [chloroplast] + 0.00163125 prot_P60129 [chloroplast] + 0.00139477 prot_P61839 [chloroplast] + 0.00161446 prot_P62095 [chloroplast] + 0.00152104 prot_P62100 [chloroplast] + 0.00138054 prot_P62109 [chloroplast] + 0.00172321 prot_P62113 [chloroplast] => O2, oxygen [chloroplast] + 4 H+, proton [thylakoidLumen] + 2 Plastoquinol-9 [chloroplast]
   Genes: ATTanz_1_CG10300 and ATTanz_1_CG10500 and ATTanz_1_CG11250 and ATTanz_1_CG11460 and ATTanz_1_1G15490 and ATTanz_1_1G42390 and ATTanz_1_1G59910 and ATTanz_1_1G70640 and ATTanz_1_2G14190 and ATTanz_1_2G29960 and ATTanz_1_3G30260 and ATTanz_1_4G28350 and ATTanz_1_5G66040 and AtCg00070 and AtCg00080 and AtCg00220 and AtCg00270 and AtCg00300 and AtCg00550 and AtCg00560 and AtCg00570 and AtCg00580 and AtCg00690 and AtCg00700

2414. photosystem II, EC 1.10.3.9
   2 H2O, water [chloroplast] + 4 H+, proton [chloroplast] + 4 Photon [chloroplast] + 2 Plastoquinone-9 [chloroplast] + 0.00847227 prot_G00024 [chloroplast] + 0.00585607 prot_G00137 [chloroplast] + 0.00852701 prot_G00232 [chloroplast] + 0.0043989 prot_G00284 [chloroplast] + 0.00411388 prot_G00503 [chloroplast] + 0.00354605 prot_G00579 [chloroplast] + 0.0105973 prot_G00800 [chloroplast] + 0.00334461 prot_G00816 [chloroplast] + 0.00721216 prot_G01079 [chloroplast] + 0.0266649 prot_G01619 [chloroplast] + 0.0170967 prot_G01639 [chloroplast] + 0.0033811 prot_G01684 [chloroplast] + 0.0118793 prot_G01726 [chloroplast] + 0.0144323 prot_P56761 [chloroplast] + 0.00342562 prot_P56779 [chloroplast] + 0.00150243 prot_P56781 [chloroplast] + 0.0025454 prot_P56782 [chloroplast] + 0.00239724 prot_P56790 [chloroplast] + 0.00163125 prot_P60129 [chloroplast] + 0.00139477 prot_P61839 [chloroplast] + 0.00161446 prot_P62095 [chloroplast] + 0.00152104 prot_P62100 [chloroplast] + 0.00138054 prot_P62109 [chloroplast] + 0.00172321 prot_P62113 [chloroplast] => O2, oxygen [chloroplast] + 4 H+, proton [thylakoidLumen] + 2 Plastoquinol-9 [chloroplast]
   Genes: ATTanz_1_CG10040 and ATTanz_1_CG10500 and ATTanz_1_CG10930 and ATTanz_1_CG11570 and ATTanz_1_1G15490 and ATTanz_1_1G42390 and ATTanz_1_1G59910 and ATTanz_1_1G70640 and ATTanz_1_2G14190 and ATTanz_1_2G29960 and ATTanz_1_3G30260 and ATTanz_1_3G46540 and ATTanz_1_4G28350 and AtCg00070 and AtCg00080 and AtCg00220 and AtCg00270 and AtCg00300 and AtCg00550 and AtCg00560 and AtCg00570 and AtCg00580 and AtCg00690 and AtCg00700

2415. photosystem II, EC 1.10.3.9
   2 H2O, water [chloroplast] + 4 H+, proton [chloroplast] + 4 Photon [chloroplast] + 2 Plastoquinone-9 [chloroplast] + 0.00847227 prot_G00024 [chloroplast] + 0.00585607 prot_G00137 [chloroplast] + 0.00852701 prot_G00232 [chloroplast] + 0.0043989 prot_G00284 [chloroplast] + 0.00411388 prot_G00503 [chloroplast] + 0.00354605 prot_G00579 [chloroplast] + 0.0105973 prot_G00800 [chloroplast] + 0.00334461 prot_G00816 [chloroplast] + 0.00721216 prot_G01079 [chloroplast] + 0.0118793 prot_G01589 [chloroplast] + 0.0033811 prot_G01636 [chloroplast] + 0.0266649 prot_G01698 [chloroplast] + 0.0170967 prot_G01717 [chloroplast] + 0.0144323 prot_P56761 [chloroplast] + 0.00342562 prot_P56779 [chloroplast] + 0.00150243 prot_P56781 [chloroplast] + 0.0025454 prot_P56782 [chloroplast] + 0.00239724 prot_P56790 [chloroplast] + 0.00163125 prot_P60129 [chloroplast] + 0.00139477 prot_P61839 [chloroplast] + 0.00161446 prot_P62095 [chloroplast] + 0.00152104 prot_P62100 [chloroplast] + 0.00138054 prot_P62109 [chloroplast] + 0.00172321 prot_P62113 [chloroplast] => O2, oxygen [chloroplast] + 4 H+, proton [thylakoidLumen] + 2 Plastoquinol-9 [chloroplast]
   Genes: ATTanz_1_CG10300 and ATTanz_1_CG10540 and ATTanz_1_CG11040 and ATTanz_1_CG11150 and ATTanz_1_1G15490 and ATTanz_1_1G42390 and ATTanz_1_1G59910 and ATTanz_1_1G70640 and ATTanz_1_2G14190 and ATTanz_1_2G29960 and ATTanz_1_3G30260 and ATTanz_1_3G46540 and ATTanz_1_4G28350 and AtCg00070 and AtCg00080 and AtCg00220 and AtCg00270 and AtCg00300 and AtCg00550 and AtCg00560 and AtCg00570 and AtCg00580 and AtCg00690 and AtCg00700

2416. photosystem II, EC 1.10.3.9
   2 H2O, water [chloroplast] + 4 H+, proton [chloroplast] + 4 Photon [chloroplast] + 2 Plastoquinone-9 [chloroplast] + 0.00847227 prot_G00024 [chloroplast] + 0.00585607 prot_G00137 [chloroplast] + 0.00852701 prot_G00232 [chloroplast] + 0.0043989 prot_G00284 [chloroplast] + 0.00411388 prot_G00503 [chloroplast] + 0.00354605 prot_G00579 [chloroplast] + 0.0105973 prot_G00800 [chloroplast] + 0.00334461 prot_G00816 [chloroplast] + 0.00721216 prot_G01079 [chloroplast] + 0.0118793 prot_G01589 [chloroplast] + 0.0170967 prot_G01601 [chloroplast] + 0.0266649 prot_G01698 [chloroplast] + 0.0033811 prot_G01740 [chloroplast] + 0.0144323 prot_P56761 [chloroplast] + 0.00342562 prot_P56779 [chloroplast] + 0.00150243 prot_P56781 [chloroplast] + 0.0025454 prot_P56782 [chloroplast] + 0.00239724 prot_P56790 [chloroplast] + 0.00163125 prot_P60129 [chloroplast] + 0.00139477 prot_P61839 [chloroplast] + 0.00161446 prot_P62095 [chloroplast] + 0.00152104 prot_P62100 [chloroplast] + 0.00138054 prot_P62109 [chloroplast] + 0.00172321 prot_P62113 [chloroplast] => O2, oxygen [chloroplast] + 4 H+, proton [thylakoidLumen] + 2 Plastoquinol-9 [chloroplast]
   Genes: ATTanz_1_CG10300 and ATTanz_1_CG10540 and ATTanz_1_CG11030 and ATTanz_1_CG11160 and ATTanz_1_1G15490 and ATTanz_1_1G42390 and ATTanz_1_1G59910 and ATTanz_1_1G70640 and ATTanz_1_2G14190 and ATTanz_1_2G29960 and ATTanz_1_3G30260 and ATTanz_1_3G46540 and ATTanz_1_4G28350 and AtCg00070 and AtCg00080 and AtCg00220 and AtCg00270 and AtCg00300 and AtCg00550 and AtCg00560 and AtCg00570 and AtCg00580 and AtCg00690 and AtCg00700

2417. photosystem II, EC 1.10.3.9
   2 H2O, water [chloroplast] + 4 H+, proton [chloroplast] + 4 Photon [chloroplast] + 2 Plastoquinone-9 [chloroplast] + 0.00847227 prot_G00024 [chloroplast] + 0.00585607 prot_G00137 [chloroplast] + 0.00852701 prot_G00232 [chloroplast] + 0.0043989 prot_G00284 [chloroplast] + 0.00411388 prot_G00503 [chloroplast] + 0.00354605 prot_G00579 [chloroplast] + 0.0105973 prot_G00800 [chloroplast] + 0.00334461 prot_G00816 [chloroplast] + 0.00721216 prot_G01079 [chloroplast] + 0.0033811 prot_G01568 [chloroplast] + 0.0118793 prot_G01589 [chloroplast] + 0.0170967 prot_G01673 [chloroplast] + 0.0266649 prot_G01698 [chloroplast] + 0.0144323 prot_P56761 [chloroplast] + 0.00342562 prot_P56779 [chloroplast] + 0.00150243 prot_P56781 [chloroplast] + 0.0025454 prot_P56782 [chloroplast] + 0.00239724 prot_P56790 [chloroplast] + 0.00163125 prot_P60129 [chloroplast] + 0.00139477 prot_P61839 [chloroplast] + 0.00161446 prot_P62095 [chloroplast] + 0.00152104 prot_P62100 [chloroplast] + 0.00138054 prot_P62109 [chloroplast] + 0.00172321 prot_P62113 [chloroplast] => O2, oxygen [chloroplast] + 4 H+, proton [thylakoidLumen] + 2 Plastoquinol-9 [chloroplast]
   Genes: ATTanz_1_CG10300 and ATTanz_1_CG10540 and ATTanz_1_CG10940 and ATTanz_1_CG11250 and ATTanz_1_1G15490 and ATTanz_1_1G42390 and ATTanz_1_1G59910 and ATTanz_1_1G70640 and ATTanz_1_2G14190 and ATTanz_1_2G29960 and ATTanz_1_3G30260 and ATTanz_1_3G46540 and ATTanz_1_4G28350 and AtCg00070 and AtCg00080 and AtCg00220 and AtCg00270 and AtCg00300 and AtCg00550 and AtCg00560 and AtCg00570 and AtCg00580 and AtCg00690 and AtCg00700

2418. photosystem II, EC 1.10.3.9
   2 H2O, water [chloroplast] + 4 H+, proton [chloroplast] + 4 Photon [chloroplast] + 2 Plastoquinone-9 [chloroplast] + 0.00847227 prot_G00024 [chloroplast] + 0.00585607 prot_G00137 [chloroplast] + 0.00852701 prot_G00232 [chloroplast] + 0.0043989 prot_G00284 [chloroplast] + 0.00411388 prot_G00503 [chloroplast] + 0.00354605 prot_G00579 [chloroplast] + 0.0105973 prot_G00800 [chloroplast] + 0.00334461 prot_G00816 [chloroplast] + 0.00721216 prot_G01079 [chloroplast] + 0.0118793 prot_G01589 [chloroplast] + 0.0170967 prot_G01639 [chloroplast] + 0.0033811 prot_G01664 [chloroplast] + 0.0266649 prot_G01698 [chloroplast] + 0.0144323 prot_P56761 [chloroplast] + 0.00342562 prot_P56779 [chloroplast] + 0.00150243 prot_P56781 [chloroplast] + 0.0025454 prot_P56782 [chloroplast] + 0.00239724 prot_P56790 [chloroplast] + 0.00163125 prot_P60129 [chloroplast] + 0.00139477 prot_P61839 [chloroplast] + 0.00161446 prot_P62095 [chloroplast] + 0.00152104 prot_P62100 [chloroplast] + 0.00138054 prot_P62109 [chloroplast] + 0.00172321 prot_P62113 [chloroplast] => O2, oxygen [chloroplast] + 4 H+, proton [thylakoidLumen] + 2 Plastoquinol-9 [chloroplast]
   Genes: ATTanz_1_CG10300 and ATTanz_1_CG10540 and ATTanz_1_CG10930 and ATTanz_1_CG11260 and ATTanz_1_1G15490 and ATTanz_1_1G42390 and ATTanz_1_1G59910 and ATTanz_1_1G70640 and ATTanz_1_2G14190 and ATTanz_1_2G29960 and ATTanz_1_3G30260 and ATTanz_1_3G46540 and ATTanz_1_4G28350 and AtCg00070 and AtCg00080 and AtCg00220 and AtCg00270 and AtCg00300 and AtCg00550 and AtCg00560 and AtCg00570 and AtCg00580 and AtCg00690 and AtCg00700

2419. photosystem II, EC 1.10.3.9
   2 H2O, water [chloroplast] + 4 H+, proton [chloroplast] + 4 Photon [chloroplast] + 2 Plastoquinone-9 [chloroplast] + 0.00847227 prot_G00024 [chloroplast] + 0.00585607 prot_G00137 [chloroplast] + 0.00852701 prot_G00232 [chloroplast] + 0.0043989 prot_G00284 [chloroplast] + 0.00411388 prot_G00503 [chloroplast] + 0.00354605 prot_G00579 [chloroplast] + 0.0105973 prot_G00800 [chloroplast] + 0.00334461 prot_G00816 [chloroplast] + 0.00721216 prot_G01079 [chloroplast] + 0.0162694 prot_G01576 [chloroplast] + 0.0118793 prot_G01589 [chloroplast] + 0.0266649 prot_G01698 [chloroplast] + 0.0033811 prot_G01722 [chloroplast] + 0.0144323 prot_P56761 [chloroplast] + 0.00342562 prot_P56779 [chloroplast] + 0.00150243 prot_P56781 [chloroplast] + 0.0025454 prot_P56782 [chloroplast] + 0.00239724 prot_P56790 [chloroplast] + 0.00163125 prot_P60129 [chloroplast] + 0.00139477 prot_P61839 [chloroplast] + 0.00161446 prot_P62095 [chloroplast] + 0.00152104 prot_P62100 [chloroplast] + 0.00138054 prot_P62109 [chloroplast] + 0.00172321 prot_P62113 [chloroplast] => O2, oxygen [chloroplast] + 4 H+, proton [thylakoidLumen] + 2 Plastoquinol-9 [chloroplast]
   Genes: ATTanz_1_CG10300 and ATTanz_1_CG10540 and ATTanz_1_CG10730 and ATTanz_1_CG11460 and ATTanz_1_1G15490 and ATTanz_1_1G42390 and ATTanz_1_1G59910 and ATTanz_1_1G70640 and ATTanz_1_2G14190 and ATTanz_1_2G29960 and ATTanz_1_3G30260 and ATTanz_1_3G46540 and ATTanz_1_4G28350 and AtCg00070 and AtCg00080 and AtCg00220 and AtCg00270 and AtCg00300 and AtCg00550 and AtCg00560 and AtCg00570 and AtCg00580 and AtCg00690 and AtCg00700

2420. photosystem II, EC 1.10.3.9
   2 H2O, water [chloroplast] + 4 H+, proton [chloroplast] + 4 Photon [chloroplast] + 2 Plastoquinone-9 [chloroplast] + 0.00847227 prot_G00024 [chloroplast] + 0.00585607 prot_G00137 [chloroplast] + 0.00852701 prot_G00232 [chloroplast] + 0.0043989 prot_G00284 [chloroplast] + 0.00411388 prot_G00503 [chloroplast] + 0.00354605 prot_G00579 [chloroplast] + 0.0105973 prot_G00800 [chloroplast] + 0.00334461 prot_G00816 [chloroplast] + 0.00721216 prot_G01079 [chloroplast] + 0.0162694 prot_G01576 [chloroplast] + 0.0118793 prot_G01589 [chloroplast] + 0.0033811 prot_G01684 [chloroplast] + 0.014829 prot_G01779 [chloroplast] + 0.0144323 prot_P56761 [chloroplast] + 0.00342562 prot_P56779 [chloroplast] + 0.00150243 prot_P56781 [chloroplast] + 0.0025454 prot_P56782 [chloroplast] + 0.00239724 prot_P56790 [chloroplast] + 0.00163125 prot_P60129 [chloroplast] + 0.00139477 prot_P61839 [chloroplast] + 0.00161446 prot_P62095 [chloroplast] + 0.00152104 prot_P62100 [chloroplast] + 0.00138054 prot_P62109 [chloroplast] + 0.00172321 prot_P62113 [chloroplast] => O2, oxygen [chloroplast] + 4 H+, proton [thylakoidLumen] + 2 Plastoquinol-9 [chloroplast]
   Genes: ATTanz_1_CG10300 and ATTanz_1_CG10430 and ATTanz_1_CG10730 and ATTanz_1_CG11570 and ATTanz_1_1G15490 and ATTanz_1_1G42390 and ATTanz_1_1G59910 and ATTanz_1_1G70640 and ATTanz_1_2G14190 and ATTanz_1_2G29960 and ATTanz_1_3G30260 and ATTanz_1_3G46540 and ATTanz_1_4G28350 and AtCg00070 and AtCg00080 and AtCg00220 and AtCg00270 and AtCg00300 and AtCg00550 and AtCg00560 and AtCg00570 and AtCg00580 and AtCg00690 and AtCg00700

2421. photosystem II, EC 1.10.3.9
   2 H2O, water [chloroplast] + 4 H+, proton [chloroplast] + 4 Photon [chloroplast] + 2 Plastoquinone-9 [chloroplast] + 0.00847227 prot_G00024 [chloroplast] + 0.00585607 prot_G00137 [chloroplast] + 0.00852701 prot_G00232 [chloroplast] + 0.0043989 prot_G00284 [chloroplast] + 0.00411388 prot_G00503 [chloroplast] + 0.00354605 prot_G00579 [chloroplast] + 0.0105973 prot_G00800 [chloroplast] + 0.00334461 prot_G00816 [chloroplast] + 0.00721216 prot_G01079 [chloroplast] + 0.0162694 prot_G01576 [chloroplast] + 0.0033811 prot_G01684 [chloroplast] + 0.0266649 prot_G01698 [chloroplast] + 0.0118793 prot_G01706 [chloroplast] + 0.0144323 prot_P56761 [chloroplast] + 0.00342562 prot_P56779 [chloroplast] + 0.00150243 prot_P56781 [chloroplast] + 0.0025454 prot_P56782 [chloroplast] + 0.00239724 prot_P56790 [chloroplast] + 0.00163125 prot_P60129 [chloroplast] + 0.00139477 prot_P61839 [chloroplast] + 0.00161446 prot_P62095 [chloroplast] + 0.00152104 prot_P62100 [chloroplast] + 0.00138054 prot_P62109 [chloroplast] + 0.00172321 prot_P62113 [chloroplast] => O2, oxygen [chloroplast] + 4 H+, proton [thylakoidLumen] + 2 Plastoquinol-9 [chloroplast]
   Genes: ATTanz_1_CG10190 and ATTanz_1_CG10540 and ATTanz_1_CG10730 and ATTanz_1_CG11570 and ATTanz_1_1G15490 and ATTanz_1_1G42390 and ATTanz_1_1G59910 and ATTanz_1_1G70640 and ATTanz_1_2G14190 and ATTanz_1_2G29960 and ATTanz_1_3G30260 and ATTanz_1_3G46540 and ATTanz_1_4G28350 and AtCg00070 and AtCg00080 and AtCg00220 and AtCg00270 and AtCg00300 and AtCg00550 and AtCg00560 and AtCg00570 and AtCg00580 and AtCg00690 and AtCg00700

2422. photosystem II, EC 1.10.3.9
   2 H2O, water [chloroplast] + 4 H+, proton [chloroplast] + 4 Photon [chloroplast] + 2 Plastoquinone-9 [chloroplast] + 0.00847227 prot_G00024 [chloroplast] + 0.00585607 prot_G00137 [chloroplast] + 0.00852701 prot_G00232 [chloroplast] + 0.0043989 prot_G00284 [chloroplast] + 0.00411388 prot_G00503 [chloroplast] + 0.00354605 prot_G00579 [chloroplast] + 0.0105973 prot_G00800 [chloroplast] + 0.00334461 prot_G00816 [chloroplast] + 0.00721216 prot_G01079 [chloroplast] + 0.0170967 prot_G01673 [chloroplast] + 0.0118793 prot_G01706 [chloroplast] + 0.0033811 prot_G01740 [chloroplast] + 0.014829 prot_G01779 [chloroplast] + 0.0144323 prot_P56761 [chloroplast] + 0.00342562 prot_P56779 [chloroplast] + 0.00150243 prot_P56781 [chloroplast] + 0.0025454 prot_P56782 [chloroplast] + 0.00239724 prot_P56790 [chloroplast] + 0.00163125 prot_P60129 [chloroplast] + 0.00139477 prot_P61839 [chloroplast] + 0.00161446 prot_P62095 [chloroplast] + 0.00152104 prot_P62100 [chloroplast] + 0.00138054 prot_P62109 [chloroplast] + 0.00172321 prot_P62113 [chloroplast] => O2, oxygen [chloroplast] + 4 H+, proton [thylakoidLumen] + 2 Plastoquinol-9 [chloroplast]
   Genes: ATTanz_1_CG10190 and ATTanz_1_CG10430 and ATTanz_1_CG11160 and ATTanz_1_CG11250 and ATTanz_1_1G15490 and ATTanz_1_1G42390 and ATTanz_1_1G59910 and ATTanz_1_1G70640 and ATTanz_1_2G14190 and ATTanz_1_2G29960 and ATTanz_1_3G30260 and ATTanz_1_3G46540 and ATTanz_1_4G28350 and AtCg00070 and AtCg00080 and AtCg00220 and AtCg00270 and AtCg00300 and AtCg00550 and AtCg00560 and AtCg00570 and AtCg00580 and AtCg00690 and AtCg00700

2423. photosystem II, EC 1.10.3.9
   2 H2O, water [chloroplast] + 4 H+, proton [chloroplast] + 4 Photon [chloroplast] + 2 Plastoquinone-9 [chloroplast] + 0.00847227 prot_G00024 [chloroplast] + 0.00585607 prot_G00137 [chloroplast] + 0.00852701 prot_G00232 [chloroplast] + 0.0043989 prot_G00284 [chloroplast] + 0.00411388 prot_G00503 [chloroplast] + 0.00354605 prot_G00579 [chloroplast] + 0.0105973 prot_G00800 [chloroplast] + 0.00334461 prot_G00816 [chloroplast] + 0.00721216 prot_G01079 [chloroplast] + 0.0033811 prot_G01664 [chloroplast] + 0.0118793 prot_G01706 [chloroplast] + 0.0170967 prot_G01717 [chloroplast] + 0.014829 prot_G01779 [chloroplast] + 0.0144323 prot_P56761 [chloroplast] + 0.00342562 prot_P56779 [chloroplast] + 0.00150243 prot_P56781 [chloroplast] + 0.0025454 prot_P56782 [chloroplast] + 0.00239724 prot_P56790 [chloroplast] + 0.00163125 prot_P60129 [chloroplast] + 0.00139477 prot_P61839 [chloroplast] + 0.00161446 prot_P62095 [chloroplast] + 0.00152104 prot_P62100 [chloroplast] + 0.00138054 prot_P62109 [chloroplast] + 0.00172321 prot_P62113 [chloroplast] => O2, oxygen [chloroplast] + 4 H+, proton [thylakoidLumen] + 2 Plastoquinol-9 [chloroplast]
   Genes: ATTanz_1_CG10190 and ATTanz_1_CG10430 and ATTanz_1_CG11150 and ATTanz_1_CG11260 and ATTanz_1_1G15490 and ATTanz_1_1G42390 and ATTanz_1_1G59910 and ATTanz_1_1G70640 and ATTanz_1_2G14190 and ATTanz_1_2G29960 and ATTanz_1_3G30260 and ATTanz_1_3G46540 and ATTanz_1_4G28350 and AtCg00070 and AtCg00080 and AtCg00220 and AtCg00270 and AtCg00300 and AtCg00550 and AtCg00560 and AtCg00570 and AtCg00580 and AtCg00690 and AtCg00700

2424. photosystem II, EC 1.10.3.9
   2 H2O, water [chloroplast] + 4 H+, proton [chloroplast] + 4 Photon [chloroplast] + 2 Plastoquinone-9 [chloroplast] + 0.00847227 prot_G00024 [chloroplast] + 0.00585607 prot_G00137 [chloroplast] + 0.00852701 prot_G00232 [chloroplast] + 0.0043989 prot_G00284 [chloroplast] + 0.00411388 prot_G00503 [chloroplast] + 0.00354605 prot_G00579 [chloroplast] + 0.00334461 prot_G00816 [chloroplast] + 0.00721216 prot_G01079 [chloroplast] + 0.0106338 prot_G01365 [chloroplast] + 0.0266649 prot_G01619 [chloroplast] + 0.0170967 prot_G01673 [chloroplast] + 0.0033811 prot_G01684 [chloroplast] + 0.0118793 prot_G01706 [chloroplast] + 0.0144323 prot_P56761 [chloroplast] + 0.00342562 prot_P56779 [chloroplast] + 0.00150243 prot_P56781 [chloroplast] + 0.0025454 prot_P56782 [chloroplast] + 0.00239724 prot_P56790 [chloroplast] + 0.00163125 prot_P60129 [chloroplast] + 0.00139477 prot_P61839 [chloroplast] + 0.00161446 prot_P62095 [chloroplast] + 0.00152104 prot_P62100 [chloroplast] + 0.00138054 prot_P62109 [chloroplast] + 0.00172321 prot_P62113 [chloroplast] => O2, oxygen [chloroplast] + 4 H+, proton [thylakoidLumen] + 2 Plastoquinol-9 [chloroplast]
   Genes: ATTanz_1_CG10190 and ATTanz_1_CG10500 and ATTanz_1_CG11250 and ATTanz_1_CG11570 and ATTanz_1_1G15490 and ATTanz_1_1G42390 and ATTanz_1_1G59910 and ATTanz_1_1G70640 and ATTanz_1_2G14190 and ATTanz_1_2G29960 and ATTanz_1_3G30260 and ATTanz_1_4G28350 and ATTanz_1_5G66040 and AtCg00070 and AtCg00080 and AtCg00220 and AtCg00270 and AtCg00300 and AtCg00550 and AtCg00560 and AtCg00570 and AtCg00580 and AtCg00690 and AtCg00700

2425. photosystem II, EC 1.10.3.9
   2 H2O, water [chloroplast] + 4 H+, proton [chloroplast] + 4 Photon [chloroplast] + 2 Plastoquinone-9 [chloroplast] + 0.00847227 prot_G00024 [chloroplast] + 0.00585607 prot_G00137 [chloroplast] + 0.00852701 prot_G00232 [chloroplast] + 0.0043989 prot_G00284 [chloroplast] + 0.00411388 prot_G00503 [chloroplast] + 0.00354605 prot_G00579 [chloroplast] + 0.0105973 prot_G00800 [chloroplast] + 0.00334461 prot_G00816 [chloroplast] + 0.00721216 prot_G01079 [chloroplast] + 0.0118793 prot_G01575 [chloroplast] + 0.0033811 prot_G01636 [chloroplast] + 0.0170967 prot_G01731 [chloroplast] + 0.014829 prot_G01779 [chloroplast] + 0.0144323 prot_P56761 [chloroplast] + 0.00342562 prot_P56779 [chloroplast] + 0.00150243 prot_P56781 [chloroplast] + 0.0025454 prot_P56782 [chloroplast] + 0.00239724 prot_P56790 [chloroplast] + 0.00163125 prot_P60129 [chloroplast] + 0.00139477 prot_P61839 [chloroplast] + 0.00161446 prot_P62095 [chloroplast] + 0.00152104 prot_P62100 [chloroplast] + 0.00138054 prot_P62109 [chloroplast] + 0.00172321 prot_P62113 [chloroplast] => O2, oxygen [chloroplast] + 4 H+, proton [thylakoidLumen] + 2 Plastoquinol-9 [chloroplast]
   Genes: ATTanz_1_CG10110 and ATTanz_1_CG10430 and ATTanz_1_CG11040 and ATTanz_1_CG11450 and ATTanz_1_1G15490 and ATTanz_1_1G42390 and ATTanz_1_1G59910 and ATTanz_1_1G70640 and ATTanz_1_2G14190 and ATTanz_1_2G29960 and ATTanz_1_3G30260 and ATTanz_1_3G46540 and ATTanz_1_4G28350 and AtCg00070 and AtCg00080 and AtCg00220 and AtCg00270 and AtCg00300 and AtCg00550 and AtCg00560 and AtCg00570 and AtCg00580 and AtCg00690 and AtCg00700

2426. photosystem II, EC 1.10.3.9
   2 H2O, water [chloroplast] + 4 H+, proton [chloroplast] + 4 Photon [chloroplast] + 2 Plastoquinone-9 [chloroplast] + 0.00847227 prot_G00024 [chloroplast] + 0.00585607 prot_G00137 [chloroplast] + 0.00852701 prot_G00232 [chloroplast] + 0.0043989 prot_G00284 [chloroplast] + 0.00411388 prot_G00503 [chloroplast] + 0.00354605 prot_G00579 [chloroplast] + 0.0105973 prot_G00800 [chloroplast] + 0.00334461 prot_G00816 [chloroplast] + 0.00721216 prot_G01079 [chloroplast] + 0.0118793 prot_G01575 [chloroplast] + 0.0170967 prot_G01601 [chloroplast] + 0.0033811 prot_G01722 [chloroplast] + 0.014829 prot_G01779 [chloroplast] + 0.0144323 prot_P56761 [chloroplast] + 0.00342562 prot_P56779 [chloroplast] + 0.00150243 prot_P56781 [chloroplast] + 0.0025454 prot_P56782 [chloroplast] + 0.00239724 prot_P56790 [chloroplast] + 0.00163125 prot_P60129 [chloroplast] + 0.00139477 prot_P61839 [chloroplast] + 0.00161446 prot_P62095 [chloroplast] + 0.00152104 prot_P62100 [chloroplast] + 0.00138054 prot_P62109 [chloroplast] + 0.00172321 prot_P62113 [chloroplast] => O2, oxygen [chloroplast] + 4 H+, proton [thylakoidLumen] + 2 Plastoquinol-9 [chloroplast]
   Genes: ATTanz_1_CG10110 and ATTanz_1_CG10430 and ATTanz_1_CG11030 and ATTanz_1_CG11460 and ATTanz_1_1G15490 and ATTanz_1_1G42390 and ATTanz_1_1G59910 and ATTanz_1_1G70640 and ATTanz_1_2G14190 and ATTanz_1_2G29960 and ATTanz_1_3G30260 and ATTanz_1_3G46540 and ATTanz_1_4G28350 and AtCg00070 and AtCg00080 and AtCg00220 and AtCg00270 and AtCg00300 and AtCg00550 and AtCg00560 and AtCg00570 and AtCg00580 and AtCg00690 and AtCg00700